ST_LMG18311 (SizheQiu/DLTKcat): Purine and Pyrimidine Biosynthesis
Organism: an organism or community that the file does not name
19 reactions and 22 genes.
The model file names no subsystems; reactions are grouped by the subsystem or pathway that their identifiers have in BiGG, VMH, KEGG or MetaCyc, so a group may be only a fragment of its pathway.

- (S)-2-[5-Amino-1-(5-phospho-D-ribosyl)imidazole-4-carboxamido]succinate ⇌ 5-Amino-1-(5-Phospho-D-ribosyl)imidazole-4-carboxamide + Fumarate in the cytosol. adenylosuccinate lyase (EC 4.3.2.2), encoded by stu0045.
- 10-Formyltetrahydrofolate + 5-Amino-1-(5-Phospho-D-ribosyl)imidazole-4-carboxamide ⇌ 5-Formamido-1-(5-phospho-D-ribosyl)imidazole-4-carboxamide + 5,6,7,8-Tetrahydrofolate in the cytosol. phosphoribosylaminoimidazolecarboxamide formyltransferase (EC 2.1.2.3), encoded by stu0035.
- H2O + IMP ⇌ 5-Formamido-1-(5-phospho-D-ribosyl)imidazole-4-carboxamide in the cytosol. IMP cyclohydrolase (EC 2.1.2.3, 3.5.4.10), encoded by stu0035.
- 10-Formyltetrahydrofolate + N1-(5-Phospho-D-ribosyl)glycinamide ⇌ N2-Formyl-N1-(5-phospho-D-ribosyl)glycinamide + H+ + 5,6,7,8-Tetrahydrofolate in the cytosol. phosphoribosylglycinamide formyltransferase (EC 2.1.2.2), encoded by stu0034.
- ATP(4-) + N2-Formyl-N1-(5-phospho-D-ribosyl)glycinamide + L-Glutamine + H2O → ADP + 2-(Formamido)-N1-(5-phospho-D-ribosyl)acetamidine + L-Glutamate + 2 H+ + phosphate in the cytosol. phosphoribosylformylglycinamidine synthase (EC 6.3.5.3), encoded by stu0031.
- ATP(4-) + 2-(Formamido)-N1-(5-phospho-D-ribosyl)acetamidine → ADP + 5-amino-1-(5-phospho-D-ribosyl)imidazole + H+ + phosphate in the cytosol. phosphoribosylaminoimidazole synthetase (EC 6.3.3.1), encoded by stu0033.
- N6-(1,2-Dicarboxyethyl)-AMP ⇌ AMP + Fumarate in the cytosol. adenylsuccinate lyase (EC 4.3.2.2), encoded by stu0045.
- L-Aspartate + Carbamoyl phosphate → N-Carbamoyl-L-aspartate + H+ + phosphate in the cytosol. aspartate carbamoyltransferase (EC 2.1.3.2), encoded by stu0525.
- (S)-Dihydroorotate + H2O ⇌ N-Carbamoyl-L-aspartate + H+ in the cytosol. dihydroorotase (EC 3.5.2.3), encoded by stu1054.
- ATP(4-) + L-Glutamine + H2O + UTP → ADP + CTP + L-Glutamate + 2 H+ + phosphate in the cytosol. CTP synthase glutamine (EC 6.3.4.2), encoded by stu0134.
- H+ + Orotidine 5'-phosphate → CO2 + UMP in the cytosol. orotidine 5 phosphate decarboxylase (EC 4.1.1.23), encoded by stu0967.
- Orotidine 5'-phosphate + Diphosphate ⇌ Orotate + 5-Phospho-alpha-D-ribose 1-diphosphate in the cytosol. orotate phosphoribosyltransferase (EC 2.4.2.10), encoded by stu0968.
- L-Glutamine + H2O + 5-Phospho-alpha-D-ribose 1-diphosphate → L-Glutamate + Diphosphate + 5-Phospho-beta-D-ribosylamine in the cytosol. glutamine phosphoribosyldiphosphate amidotransferase (EC 2.4.2.14), encoded by stu0032.
- alpha-D-Ribose 5-phosphate + Uracil ⇌ H2O + Pseudouridine 5'-phosphate in the cytosol. yUMP synthetase, encoded by stu0995 or stu1456 or stu1505 or stu0522 or stu0211 or stu0122 or stu0262.
- L-Aspartate + GTP + IMP → N6-(1,2-Dicarboxyethyl)-AMP + GDP + 2 H+ + phosphate in the cytosol. adenylosuccinate synthetase (EC 6.3.4.4), encoded by stu1940.
- dATP + GMP ⇌ dADP + GDP in the cytosol. guanylate kinase GMPdATP (EC 2.7.4.8), encoded by stu1431.
- GMP + 2 H+ + NADPH → IMP + NADP+ + Ammonium in the cytosol. GMP reductase (EC 1.7.1.7), encoded by stu2016.
- H2O + IMP + NAD+ → H+ + NADH + Xanthosine 5'-phosphate in the cytosol. IMP dehydrogenase (EC 1.1.1.205), no gene assigned.
- ATP(4-) + L-Glutamine + H2O + Xanthosine 5'-phosphate → AMP + L-Glutamate + GMP + 2 H+ + Diphosphate in the cytosol. GMP synthase glutamine hydrolysing (EC 6.3.5.2), encoded by stu0886.

Genes: stu0045, stu1940, stu0035, stu0525, stu0134, stu1054, stu0034, stu1431, stu0032, stu2016, stu0886, stu0967, stu0968, stu0033, stu0031, stu0995, stu1456, stu1505, stu0522, stu0211, stu0122, stu0262